Vitamin B2 metabolism in Staphylococcus aureus M0375
Subsystem of AGORA2 Staphylococcus aureus M0375, a genome-scale metabolic model of Staphylococcus aureus M0375, version 2.01. It holds 14 reactions and 13 genes.

reaction | equation | compartment | EC | gene rule | PMID
DB4PS: 3,4-Dihydroxy-2-butanone-4-phosphate synthase | D-ribulose 5-phosphate(2-) → 3,4-dihydroxy-2-butanone 4-phosphate + Formate + H+ | cytosol | 4.1.99.12 | 1158528.3.2313_6.peg | -
RBFSa: riboflavin synthase | 4-(1-D-Ribitylamino)-5-aminouracil + 3,4-dihydroxy-2-butanone 4-phosphate → 6,7-Dimethyl-8-(1-D-ribityl)lumazine + 2 H2O + phosphate | cytosol | 2.5.1.9 | 1158528.3.2312_8.peg | -
RBFSb: riboflavin synthase | 2 6,7-Dimethyl-8-(1-D-ribityl)lumazine → 4-(1-D-Ribitylamino)-5-aminouracil + Riboflavin | cytosol | 2.5.1.9 | 1158528.3.2314_10.peg | -
RBFK: Riboflavin Kinase | ATP + Riboflavin → ADP + FMN + H+ | cytosol | 2.7.1.26 | 1158528.3.1772_17_19.peg | -
FMNAT: FMN Adenylyltransferase | ATP + FMN + H+ → FAD + Diphosphate | cytosol | 2.7.7.2 | 1158528.3.1772_17_19.peg | -
FMNRx: FMN reductase | FMN + H+ + NADH → Reduced FMN + NAD+ | cytosol | 1.5.1.29 | UI5_RS08420 | -
DHPPDA2: diaminohydroxyphosphoribosylaminopryrimidine deaminase (25drapp) | 2,5-Diamino-6-(ribosylamino)-4-(3H)-pyrimidinone 5-phosphate + H2O + H+ → 5-Amino-6-(5-phosphoribosylamino)uracil + Ammonium | cytosol | 3.5.4.26 | 1158528.3.2315_2_5.peg | -
APRAUR: 5-amino-6-(5-phosphoribosylamino)uracil reductase | 5-Amino-6-(5-phosphoribosylamino)uracil + H+ + NADPH → 5-Amino-6-(5-phosphoribitylamino)uracil + NADP+ | cytosol | 1.1.1.193 | 1158528.3.2315_2_5.peg | -
PMDPHT: pyrimidine phosphatase | 5-Amino-6-(5-phosphoribitylamino)uracil + H2O → 4-(1-D-Ribitylamino)-5-aminouracil + phosphate | cytosol | 3.1.3.- | 1158528.3.1458.peg | -
FERO: Ferroxidase | 4 Fe2+ + 4 H+ + O2 → 4 Fe3+ + 2 H2O | cytosol | 1.16.3.1 | UI5_RS10030 | -
GTPCII: GTP cyclohydrolase II | GTP + 3 H2O → 2,5-Diamino-6-hydroxy-4-(5-phosphoribosylamino)-pyrimidine + Formate + 2 H+ + Diphosphate | cytosol | 3.5.4.25 | 1158528.3.2313_6.peg | -
DHPPDA: diaminohydroxyphosphoribosylaminopyrimidine deaminase | 2,5-Diamino-6-hydroxy-4-(5-phosphoribosylamino)-pyrimidine + H2O + H+ → 5-Amino-6-(5-phosphoribosylamino)uracil + Ammonium | cytosol | 3.5.4.26 | UI5_RS16750 and UI5_RS16750 | -
GTPDPK: GTP diphosphokinase | ATP + GTP → AMP + Guanosine 3-diphosphate 5-triphosphate + H+ | cytosol | 2.7.6.5 | UI5_RS16135 or (UI5_RS05815 or UI5_RS12730) | -
NTD5_a: 5-Nucleotidase (dTMP) | H2O + NMN → phosphate + N-Ribosylnicotinamide | cytosol | 3.1.3.35, 3.1.3.5, 3.1.3.89 | UI5_RS06950 | -